Inositol phosphate metabolism in Methylomonas koyamae
Subsystem of mko_add_c0_from_modelseed (xinlia/BuildGEM), a genome-scale metabolic model of Methylomonas koyamae. It holds 3 reactions.
The model file names no subsystems; reactions are grouped by the subsystem or pathway that their identifiers have in BiGG, VMH, KEGG or MetaCyc, so a group may be only a fragment of its pathway.

- Inositol 4-phosphate + H2O -> Phosphate + L-Inositol in the cytosol. 1D-myo-Inositol 4-phosphate phosphohydrolase (EC 3.1.3.25), no gene assigned.
- 1-Phosphatidyl-myo-inositol + H2O -> H+ + Inositol 1-phosphate + 1,2-Diacyl-sn-glycerol in the cytosol. 1-Phosphatidyl-D-myo-inositol inositolphosphohydrolase (EC 3.1.4.3, 4.6.1.13), no gene assigned.
- Inositol 1-phosphate + H2O -> Phosphate + L-Inositol in the cytosol. 1D-myo-Inositol 1-phosphate phosphohydrolase (EC 3.1.3.25), no gene assigned.